Cardiolipin Biosynthesis CL(22:6(4Z,7Z,10Z,13Z,16Z,19Z)/22:5(7Z,10Z,13Z,16Z,19Z)/20:5(5Z,8Z,11Z,14Z,17Z)/20:3(11Z,14Z,17Z)) (SMP0255675)

Organism: Homo sapiens
Category: Metabolite Pathway / Metabolic

Summary
Cardiolipin (CL) is an important component of the inner mitochondrial membrane where it constitutes about 20% of the total lipid composition. It is essential for the optimal function of numerous enzymes that are involved in mitochondrial energy metabolism (Wikipedia). Cardiolipin biosynthesis occurs mainly in the mitochondria, but there also exists an alternative synthesis route for CDP-diacylglycerol that takes place in the endoplasmic reticulum. This second route may supplement this pathway. All membrane-localized enzymes are coloured dark green in the image. First, dihydroxyacetone phosphate (or glycerone phosphate) from glycolysis is used by the cytosolic enzyme glycerol-3-phosphate dehydrogenase [NAD(+)] to synthesize sn-glycerol 3-phosphate. Second, the mitochondrial outer membrane enzyme glycerol-3-phosphate acyltransferase esterifies an acyl-group to the sn-1 position of sn-glycerol 3-phosphate to form 1-acyl-sn-glycerol 3-phosphate (lysophosphatidic acid or LPA). Third, the enzyme 1-acyl-sn-glycerol-3-phosphate acyltransferase converts LPA into phosphatidic acid (PA or 1,2-diacyl-sn-glycerol 3-phosphate) by esterifying an acyl-group to the sn-2 position of the glycerol backbone. PA is then transferred to the inner mitochondrial membrane to continue cardiolipin synthesis. Fourth, magnesium-dependent phosphatidate cytidylyltransferase catalyzes the conversion of PA into CDP-diacylglycerol. Fifth, CDP-diacylglycerol--glycerol-3-phosphate 3-phosphatidyltransferase synthesizes phosphatidylglycerophosphate (PGP). Sixth, phosphatidylglycerophosphatase and protein-tyrosine phosphatase dephosphorylates PGP to form phosphatidylglycerol (PG). Last, cardiolipin synthase catalyzes the synthesis of cardiolipin by transferring a phosphatidyl group from a second CDP-diacylglycerol to PG. It requires a divalent metal cation cofactor.

Proteins
Glycerol-3-phosphate dehydrogenase [NAD(+)], cytoplasmic (GPD1, P21695); 1-Acyl-sn-glycerol-3-phosphate acyltransferase epsilon (AGPAT5, Q9NUQ2); Phosphatidate cytidylyltransferase 2 (CDS2, O95674); CDP-diacylglycerol--glycerol-3-phosphate 3-phosphatidyltransferase, mitochondrial (PGS1, Q32NB8); Phosphatidylglycerophosphatase and protein-tyrosine phosphatase 1 (PTPMT1, Q8WUK0); Cardiolipin synthase (CRLS1, Q9UJA2); Glycerol-3-phosphate acyltransferase

Genes in the diagram
GPAM

Metabolites
CDP-DG(22:6(4Z,7Z,10Z,13Z,16Z,19Z)/22:5(7Z,10Z,13Z,16Z,19Z)); Clupanodonoyl-CoA; Coenzyme A; Cytidine monophosphate; Cytidine triphosphate; Dihydroxyacetone phosphate; Docosahexaenoyl-CoA; Glycerol 3-phosphate; Hydrogen Ion; LysoPA(22:6(4Z,7Z,10Z,13Z,16Z,19Z)/0:0); NAD; NADH; PA(22:6(4Z,7Z,10Z,13Z,16Z,19Z)/22:5(7Z,10Z,13Z,16Z,19Z)); PG(16:0/16:0); PGP(22:6(4Z,7Z,10Z,13Z,16Z,19Z)/22:5(7Z,10Z,13Z,16Z,19Z)); Phosphate; Pyrophosphate; Water

Reactions among these elements
1. Dihydroxyacetone phosphate + NADH => Glycerol 3-phosphate + NAD; catalyst: Glycerol-3-phosphate dehydrogenase [NAD(+)], cytoplasmic (GPD1)
2. Docosahexaenoyl-CoA + Glycerol 3-phosphate => Coenzyme A + LysoPA(22:6(4Z,7Z,10Z,13Z,16Z,19Z)/0:0); catalyst: Glycerol-3-phosphate acyltransferase (GPAM)
3. LysoPA(22:6(4Z,7Z,10Z,13Z,16Z,19Z)/0:0) + Clupanodonoyl-CoA => PA(22:6(4Z,7Z,10Z,13Z,16Z,19Z)/22:5(7Z,10Z,13Z,16Z,19Z)) + Coenzyme A; catalyst: 1-Acyl-sn-glycerol-3-phosphate acyltransferase epsilon (AGPAT5)
4. Cytidine triphosphate + PA(22:6(4Z,7Z,10Z,13Z,16Z,19Z)/22:5(7Z,10Z,13Z,16Z,19Z)) => Pyrophosphate + CDP-DG(22:6(4Z,7Z,10Z,13Z,16Z,19Z)/22:5(7Z,10Z,13Z,16Z,19Z)); catalyst: Phosphatidate cytidylyltransferase 2 (CDS2)
5. CDP-DG(22:6(4Z,7Z,10Z,13Z,16Z,19Z)/22:5(7Z,10Z,13Z,16Z,19Z)) + Glycerol 3-phosphate => PGP(22:6(4Z,7Z,10Z,13Z,16Z,19Z)/22:5(7Z,10Z,13Z,16Z,19Z)) + Cytidine monophosphate; catalyst: CDP-diacylglycerol--glycerol-3-phosphate 3-phosphatidyltransferase, mitochondrial (PGS1)

References
PMID 16678169, PMID 21173190, PMID 22409430, PMID 16460752, PMID 24549054, PMID 7772607, PMID 14702039, PMID 17974005